Peptidoglycan biosynthesis in an organism or community that the file does not name
Subsystem of bc1009 (lanl/metconsin), a genome-scale metabolic model of an organism or community that the file does not name. It holds 3 reactions.
The model file names no subsystems; reactions are grouped by the subsystem or pathway that their identifiers have in BiGG, VMH, KEGG or MetaCyc, so a group may be only a fragment of its pathway.

1. Undecaprenyl-diphosphate phosphohydrolase (rxn03901_c0), EC 3.6.1.27
   H2O + Bactoprenyl diphosphate -> Phosphate + Undecaprenylphosphate + 2 H+  (cytosol)

2. UDP-N-acetylmuramoyl-L-alanyl-gamma-D-glutamyl-meso-2,6-diaminopimeloyl-D-alanyl-D-alanine:undecaprenyl-phosphate phospho-N-acetylmuramoyl-pentapeptide-transferase (rxn03904_c0), EC 2.7.8.13
   Undecaprenylphosphate + UDP-N-acetylmuramoyl-L-alanyl-D-glutamyl-6-carboxy-L-lysyl-D-alanyl- D-alanine -> Undecaprenyl-diphospho-N-acetylmuramoyl-L-alanyl-D-glutamyl-meso-2-6-diaminopimeloyl-D-alanyl-D-alanine + UMP  (cytosol)

3. UDP-N-acetyl-D-glucosamine:undecaprenyl-diphospho-N-acetylmuramoyl-L-alanyl-gamma-D-glutamyl-meso-2,6-diaminopimeloyl-D-alanyl-D-alanine 4-beta-N-acetylglucosaminlytransferase (rxn03408_c0), EC 2.4.1.227
   UDP-N-acetylglucosamine + Undecaprenyl-diphospho-N-acetylmuramoyl-L-alanyl-D-glutamyl-meso-2-6-diaminopimeloyl-D-alanyl-D-alanine -> Undecaprenyl-diphospho-N-acetylmuramoyl--N-acetylglucosamine-L-ala-D-glu-meso-2-6-diaminopimeloyl-D-ala-D-ala + UDP  (cytosol)